A KEGG organism pathway
Organism: Bifidobacterium breve UCC2003 (Prokaryotes > Bacteria > Actinomycetota > Bifidobacterium)
Projected from a reference pathway through KEGG orthologs, so not all of it need apply to this organism.

Reaction sequence 1
Step 1: L-Glutamine => Carbamoyl phosphate. 2 ATP + L-Glutamine + HCO3- + H2O <=> 2 ADP + Orthophosphate + L-Glutamate + Carbamoyl phosphate (R00575, EC 6.3.5.5). Catalysed by carbamoyl-phosphate synthase large subunit: carB (Bbr_0634); carbamoyl-phosphate synthase small subunit: carA (Bbr_0633).
Step 2: Carbamoyl phosphate => N-Carbamoyl-L-aspartate. Carbamoyl phosphate + L-Aspartate <=> Orthophosphate + N-Carbamoyl-L-aspartate (R01397, EC 2.1.3.2). Catalysed by aspartate carbamoyltransferase catalytic subunit: pyrB (Bbr_0973); aspartate carbamoyltransferase regulatory subunit: pyrI (Bbr_0974).
Step 3: N-Carbamoyl-L-aspartate <=> (S)-Dihydroorotate. (S)-Dihydroorotate + H2O <=> N-Carbamoyl-L-aspartate (R01993, EC 3.5.2.3). Catalysed by dihydroorotase: pyrC (Bbr_0975).
Step 4: (S)-Dihydroorotate <=> Orotate. (S)-Dihydroorotate + Quinone <=> Orotate + Hydroquinone (R01868, EC 1.3.5.2). Catalysed by dihydroorotate dehydrogenase: pyrD2 (Bbr_0489). Alternatively: (S)-Dihydroorotate + NAD+ <=> Orotate + H+ + NADH (R01869, EC 1.3.1.14). Catalysed by dihydroorotate dehydrogenase electron transfer subunit: pyrK (Bbr_0977); dihydroorotate dehydrogenase (NAD+) catalytic subunit: pyrD1 (Bbr_0978).
Step 5: Orotate + 5-Phospho-alpha-D-ribose 1-diphosphate <=> Orotidine 5'-phosphate. Orotidine 5'-phosphate + Diphosphate <=> Orotate + 5-Phospho-alpha-D-ribose 1-diphosphate (R01870, EC 2.4.2.10). Catalysed by orotate phosphoribosyltransferase: pyrE1 (Bbr_0271), pyrE2 (Bbr_0979).
Step 6: Orotidine 5'-phosphate => UMP. Orotidine 5'-phosphate <=> UMP + CO2 (R00965, EC 4.1.1.23). Catalysed by orotidine-5'-phosphate decarboxylase: pyrF2 (Bbr_0635), pyrF1 (Bbr_0976).

Reaction sequence 2 (genes listed for only part of it)
Step 1: UDP => dUDP. dUDP + Thioredoxin disulfide + H2O <=> Thioredoxin + UDP (R02018, EC 1.17.4.1). Catalysed by ribonucleoside-diphosphate reductase alpha chain: nrdE (Bbr_1899); ribonucleoside-diphosphate reductase beta chain: nrdF (Bbr_1898).
Step 2: dUDP <=> dUTP. Reaction R02331. No gene is listed for this step.
Step 3: dUTP => dUMP. dUTP + H2O <=> dUMP + Diphosphate (R02100, EC 3.6.1.23). Catalysed by dUTP diphosphatase: dut (Bbr_1158).
Step 4: dUMP => dTMP. dUMP + 5,10-Methylenetetrahydrofolate <=> Dihydrofolate + dTMP (R02101, EC 2.1.1.45). Catalysed by thymidylate synthase: thyA (Bbr_1564).
Step 5: dTMP => dTDP. ATP + dTMP <=> ADP + dTDP (R02094, EC 2.7.4.9). Catalysed by dTMP kinase: tmk (Bbr_0179).
Step 6: dTDP <=> dTTP. Reaction R02093. No gene is listed for this step.

Reaction sequence 3 (genes listed for only part of it)
Step 1: UMP <=> UDP. ATP + UMP <=> ADP + UDP (R00158, EC 2.7.4.22). Catalysed by uridylate kinase: pyrH (Bbr_1103).
Step 2: UDP <=> UTP. Reaction R00156. No gene is listed for this step.
Step 3: UTP => CTP. ATP + UTP + Ammonia <=> ADP + Orthophosphate + CTP (R00571, EC 6.3.4.2). Catalysed by CTP synthase: pyrG (Bbr_0905). Alternatively: ATP + UTP + L-Glutamine + H2O <=> ADP + Orthophosphate + CTP + L-Glutamate (R00573, EC 6.3.4.2). Catalysed by CTP synthase: pyrG.
Step 4: CTP <=> CDP. Reaction R00570. No gene is listed for this step.

Further reactions
  Uracil => UMP. UMP + Diphosphate <=> Uracil + 5-Phospho-alpha-D-ribose 1-diphosphate (R00966, EC 2.4.2.9). Catalysed by uracil phosphoribosyltransferase: upp (Bbr_1777).
  dUMP => dUDP. ATP + dUMP <=> ADP + dUDP (R02098, EC 2.7.4.9). Catalysed by dTMP kinase: tmk.
  dTTP => dTMP. dTTP + H2O <=> dTMP + Diphosphate (R11323, EC 3.6.1.-). Catalysed by nucleoside triphosphate pyrophosphatase: Bbr_1749.
  UTP => UMP. UTP + H2O <=> UMP + Diphosphate (R00662, EC 3.6.1.-). Catalysed by nucleoside triphosphate pyrophosphatase: Bbr_1749.
  UTP => dUTP. UTP + Formate <=> dUTP + CO2 + H2O (R11635, EC 1.1.98.6). Catalysed by ribonucleoside-triphosphate reductase (formate): nrdD (Bbr_1447).
  CTP => CMP. CTP + H2O <=> CMP + Diphosphate (R00515, EC 3.6.1.-). Catalysed by nucleoside triphosphate pyrophosphatase: Bbr_1749.
  Cytosine => Uracil. Cytosine + H2O <=> Uracil + Ammonia (R00974, EC 3.5.4.1). Catalysed by cytosine/creatinine deaminase: codA (Bbr_1355).
  CDP => dCDP. dCDP + Thioredoxin disulfide + H2O <=> Thioredoxin + CDP (R02024, EC 1.17.4.1). Catalysed by ribonucleoside-diphosphate reductase alpha chain: nrdE; ribonucleoside-diphosphate reductase beta chain: nrdF.
  Deoxycytidine => Deoxyuridine. Deoxycytidine + H2O <=> Deoxyuridine + Ammonia (R02485, EC 3.5.4.5). Catalysed by cytidine deaminase: Bbr_0890.
  dCTP => dUTP. dCTP + H2O <=> dUTP + Ammonia (R02325, EC 3.5.4.13). Catalysed by dCTP deaminase: dcd (Bbr_1875).
  Cytidine => Uridine. Cytidine + H2O <=> Uridine + Ammonia (R01878, EC 3.5.4.5). Catalysed by cytidine deaminase: Bbr_0890.
  CTP => dCTP. CTP + Formate <=> dCTP + CO2 + H2O (R11636, EC 1.1.98.6). Catalysed by ribonucleoside-triphosphate reductase (formate): nrdD.
  5-Methylcytosine => Thymine. 5-Methylcytosine + H2O <=> Thymine + Ammonia (R01411, EC 3.5.4.1). Catalysed by cytosine/creatinine deaminase: codA.

The pathway described above: Pyrimidine metabolism - Bifidobacterium breve UCC2003
KEGG pathway bbru00240
Class: Metabolism > Nucleotide metabolism

Modules complete in this genome
  De novo pyrimidine biosynthesis, glutamine (+ PRPP) => UMP (M00051)
